SRR9220376.asm1 (Gibbons-Lab/2021_microbiome_course_data): Cysteine Metabolism
Organism: an organism or community that the file does not name
13 reactions and 13 genes.
The model file names no subsystems; reactions are grouped by the subsystem or pathway that their identifiers have in BiGG, VMH, KEGG or MetaCyc, so a group may be only a fragment of its pathway.

1. 3-sulfino-alanine transaminase (irreversible), EC 2.6.1.1
   3-Sulfino-L-alanine + 2-Oxoglutarate + H+ <=> 3-Sulfinopyruvate + L-Glutamate  (cytosol)
   Genes: k141_19_84
   MetaNetX MNXR94980

2. Alanyl aminopeptidase (cys-gly), EC 3.4.11.1, 3.4.11.2, 3.4.11.23, 3.4.13.-, 3.4.13.18
   Cys Gly + H2O => L-Cysteine + Glycine  (cytosol)
   Genes: k141_14_161 or k141_8_4
   Rhea 28783, 28784; KEGG R00899; MetaNetX MNXR95828

3. Cysteine Desulfhydrase, EC 4.4.1.1, 4.4.1.28, 4.4.1.8
   L-Cysteine + H2O => Hydrogen sulfide + Ammonium + Pyruvate  (cytosol)
   Genes: k141_10_304 or k141_10_356 or k141_10_525 or k141_14_61
   Rhea 24931, 24932; KEGG R00782; MetaNetX MNXR96994

4. Cysteine synthase, EC 2.5.1.47, 2.5.1.65
   O-Acetyl-L-serine + Hydrogen sulfide => Acetate + L-Cysteine + H+  (cytosol)
   Genes: k141_10_390 or k141_10_526
   Rhea 14829, 14830; KEGG R00897; MetaNetX MNXR97007

5. Cysteine desulfurase
   L-Cysteine <=> L-Alanine + Sulfur  (cytosol)
   Genes: k141_10_255
   MetaNetX MNXR138195

6. Cysteine transaminase, EC 2.6.1.1, 2.6.1.3
   2-Oxoglutarate + L-Cysteine => L-Glutamate + Mercaptopyruvate  (cytosol)
   Genes: k141_14_12 or k141_19_84
   Rhea 17441, 17442; KEGG R00895, R00896; MetaNetX MNXR96990

7. Cysteine synthase, EC 2.5.1.47, 2.5.1.65
   O-Acetyl-L-serine + Hydrogen sulfide => Acetate + L-Cysteine + H+  (cytosol)
   Genes: k141_10_526
   Rhea 14829, 14830; KEGG R00897; MetaNetX MNXR97007

8. ASPA2
   3-Sulfino-L-alanine + 2-Oxoglutarate + H+ => 3-Sulfinopyruvate + L-Glutamate  (cytosol)
   Genes: k141_19_84

9. Phosphoadenylyl-sulfate reductase (thioredoxin), EC 1.8.4.8
   3'-Phosphoadenylyl sulfate + Reduced thioredoxin => 2 H+ + Adenosine 3',5'-bisphosphate + Sulfite + Oxidized thioredoxin  (cytosol)
   Genes: k141_8_50
   KEGG R02021; MetaNetX MNXR102376

10. Serine O-acetyltransferase, EC 2.3.1.30
   Acetyl-CoA + L-Serine <=> O-Acetyl-L-serine + Coenzyme A  (cytosol)
   Genes: k141_8_77
   Rhea 24560, 24561; KEGG R00586; MetaNetX MNXR104275

11. Cysteine synthase  Thiosulfate, EC 2.5.1.47, 2.5.1.49, 4.2.99.8
   O-Acetyl-L-serine + Reduced thioredoxin + Thiosulfate => Acetate + L-Cysteine + H+ + Sulfite + Oxidized thioredoxin  (cytosol)
   Genes: k141_10_390 or k141_10_526
   KEGG R04859; MetaNetX MNXR95636

12. O-acetyl-L-serine sulfhydrylase, EC 2.5.1.47
   O-Acetyl-L-serine + Thiosulfate => Acetate + S-Sulfo-L-cysteine  (cytosol)
   Genes: k141_10_304 or k141_10_526
   Rhea 30891, 30892; KEGG R03132; MetaNetX MNXR95415

13. S-sulfo-L-cysteine sulfite lyase
   2 Reduced glutathione + S-Sulfo-L-cysteine => L-Cysteine + Oxidized glutathione + H+ + Sulfite  (cytosol)
   MetaNetX MNXR104299

Genes: k141_19_84, k141_10_390, k141_10_526, k141_14_161, k141_8_4, k141_10_304, k141_10_356, k141_10_525, k141_14_61, k141_10_255, k141_14_12, k141_8_50, k141_8_77